I49 (AGStecher/OMM12-Resource): oleate biosynthesis II (animals and fungi)
Organism: Limosilactobacillus reuteri
14 reactions.

reaction | equation | compartment | EC | gene rule | PMID
Palmitoyl-CoA hydrolase | H2O + Palmitoyl-CoA => H+ + CoA + Palmitate | cytosol | 3.1.2.2 | - | -
decanoyl-CoA hydrolase | H2O + Decanoyl-CoA => H+ + CoA + Decanoate | cytosol | 3.1.2.2 | - | -
lauroyl-CoA hydrolase | H2O + Lauroyl-CoA => H+ + CoA + ddca | cytosol | 3.1.2.2 | - | -
myristoyl-CoA hydrolase | H2O + Myristoyl-CoA => H+ + CoA + Myristic acid | cytosol | 3.1.2.2 | - | -
Stearoyl-CoA hydrolase | H2O + strcoa => H+ + CoA + ocdca | cytosol | 3.1.2.2 | - | -
Icosanoyl-CoA hydrolase | H2O + Icosanoyl-CoA => 2 H+ + CoA + Arachidic acid | cytosol | 3.1.2.2 | - | -
Oleoyl-CoA hydrolase | H2O + Oleoyl-CoA => H+ + CoA + Oleate | cytosol | 3.1.2.2 | - | -
Linoleoyl-CoA hydrolase | H2O + Linoleoyl-CoA => 2 H+ + CoA + Linoleate | cytosol | 3.1.2.2 | - | -
rxn11713 | H2O + alpha-Linolenoyl-CoA => 2 H+ + CoA + Linolenate | cytosol | 3.1.2.2 | - | -
rxn11714 | H2O + (5Z,8Z,11Z,14Z,17Z)-Icosapentaenoyl-CoA => 2 H+ + CoA + Eicosapentaenoic acid | cytosol | 3.1.2.2 | - | -
rxn11715 | H2O + (4Z,7Z,10Z,13Z,16Z,19Z)-Docosahexaenoyl-CoA => 2 H+ + CoA + Docosahexaenoic acid | cytosol | 3.1.2.2 | - | -
rxn11716 | H2O + gamma-Linolenoyl-CoA => 2 H+ + CoA + Gamolenic acid | cytosol | 3.1.2.2 | - | -
rxn11717 | H2O + 8,11,14-Icosatrienoyl-CoA => 2 H+ + CoA + 8,11,14-Icosatrienoate | cytosol | 3.1.2.2 | - | -
rxn11718 | H2O + Arachidonyl-CoA => 2 H+ + CoA + Arachidonate | cytosol | 3.1.2.2 | - | -